Methane metabolism in Lacticaseibacillus casei
Subsystem of Lactobacillus casei strain DPC6800 (Tjmoutinho/Lactobacillus), a genome-scale metabolic model of Lacticaseibacillus casei. It holds 4 reactions and 8 genes.
The model file names no subsystems; reactions are grouped by the subsystem or pathway that their identifiers have in BiGG, VMH, KEGG or MetaCyc, so a group may be only a fragment of its pathway.

- D-arabino-6-Phospho-hex-3-ulose <-> D-fructose-6-phosphate in the cytosol. D-arabino-hex-3-ulose-6-phosphate isomerase (EC 5.3.1.27), encoded by 1582__SBML_DOT/SBML_DOT__peg_._17.
- ATP + D-fructose-6-phosphate <-> ADP + H+ + D-fructose-1,6-bisphosphate in the cytosol. ATP:D-fructose-6-phosphate 1-phosphotransferase (EC 2.7.1.11), encoded by 1582__SBML_DOT/SBML_DOT__peg_._2423 or 1582__SBML_DOT/SBML_DOT__peg_._1882.
- H2O + D-fructose-1,6-bisphosphate -> Phosphate + D-fructose-6-phosphate in the cytosol. D-Fructose-1,6-bisphosphate 1-phosphohydrolase (EC 3.1.3.11), encoded by (1582__SBML_DOT/SBML_DOT__peg_._3340 or 1582__SBML_DOT/SBML_DOT__peg_._3341) or 1582__SBML_DOT/SBML_DOT__peg_._1883.
- D-fructose-1,6-bisphosphate <-> Glycerone-phosphate + Glyceraldehyde3-phosphate in the cytosol. D-fructose-1,6-bisphosphate D-glyceraldehyde-3-phosphate-lyase (glycerone-phosphate-forming) (EC 4.1.2.13), encoded by 1582__SBML_DOT/SBML_DOT__peg_._1980 or 1582__SBML_DOT/SBML_DOT__peg_._399.